Valine, leucine, and isoleucine metabolism in Limosilactobacillus fermentum IFO 3956
Subsystem of KBase model GCF_000010145.1, a genome-scale metabolic model of Limosilactobacillus fermentum IFO 3956. It holds 3 reactions and 1 gene.
The model file names no subsystems; reactions are grouped by the subsystem or pathway that their identifiers have in BiGG, VMH, KEGG or MetaCyc, so a group may be only a fragment of its pathway.

1. 3-Hydroxy-2-methylpropanoate:NAD+ oxidoreductase (rxn01480_c0), EC 1.1.1.31
   NAD + 3-Hydroxyisobutyrate ⇌ NADH + H+ + 3-Oxo-2-methylpropanoate  (cytosol)
   Genes: LAF_RS05755

2. acyl-CoA dehydrogenase (isovaleryl-CoA) (rxn13659_c0), EC 1.3.99.10
   NADH + H+ + Dimethylacryloyl-CoA → NAD + Isovaleryl-CoA  (cytosol)

3. 3-isopropylmalate dehydrogenase (rxn13022_c0)
   NAD + 2-Isopropylmalate → NADH + CO2 + 4MOP  (cytosol)